# Metabolic pathways - Pantoea sp. PSNIH1 (part 6 of 9)
KEGG pathway pant01100
Organism: Pantoea sp. PSNIH1 (Prokaryotes > Bacteria > Enterobacteria > Pantoea)
Genes are placed on KEGG's reference pathway by orthology. The organism may not use every step.

[GDP-DDmanHep biosynthesis, sedoheptulose-7P => GDP-DDmanHep (module M01028, partly present)]
Step 2: D-glycero-alpha-D-manno-Heptose 7-phosphate <=> D-glycero-alpha-D-manno-Heptose 1,7-bisphosphate. Reaction R09770. No gene is listed for this step.
Step 3: D-glycero-alpha-D-manno-Heptose 1,7-bisphosphate <=> D-glycero-alpha-D-manno-Heptose 1-phosphate. D-glycero-alpha-D-manno-Heptose 1,7-bisphosphate + H2O <=> D-glycero-alpha-D-manno-Heptose 1-phosphate + Orthophosphate (R09771, EC 3.1.3.83). Catalysed by D-glycero-D-manno-heptose 1,7-bisphosphate phosphatase: PSNIH1_08845.
Step 4: D-glycero-alpha-D-manno-Heptose 1-phosphate <=> GDP-D-glycero-alpha-D-manno-heptose. Reaction R09772. No gene is listed for this step.

[Lutein biosynthesis, plants, lycopene => lutein (module M01040, partly present)]
Step 1: Lycopene <=> delta-Carotene. Reaction R06963. No gene is listed for this step.
Step 2: delta-Carotene <=> alpha-Carotene (R06962, EC 5.5.1.19). Catalysed by lycopene beta-cyclase: PSNIH1_p01405.
Step 3: alpha-Carotene <=> Zeinoxanthin. alpha-Carotene + 2 Reduced ferredoxin + H+ + Oxygen <=> Zeinoxanthin + 2 Oxidized ferredoxin + H2O (R07530, EC 1.14.15.24). Catalysed by beta-carotene 3-hydroxylase: PSNIH1_p01420.
Step 4: Zeinoxanthin <=> Lutein. Reaction R07531. No gene is listed for this step.

[Further reactions]
3-Hydroxypropionyl-CoA <=> Propenoyl-CoA. 3-Hydroxypropionyl-CoA <=> Propenoyl-CoA + H2O (R03045, EC 4.2.1.17). Catalysed by 3-hydroxyacyl-CoA dehydrogenase / enoyl-CoA hydratase / 3-hydroxybutyryl-CoA epimerase: fadJ; 3-hydroxyacyl-CoA dehydrogenase / enoyl-CoA hydratase / 3-hydroxybutyryl-CoA epimerase / enoyl-CoA isomerase: fadB.
Propenoyl-CoA <=> Propanoyl-CoA. Propanoyl-CoA + NADP+ <=> Propenoyl-CoA + NADPH + H+ (R00919, EC 1.3.1.-). Catalysed by acrylyl-CoA reductase (NADPH): PSNIH1_02675, PSNIH1_19920.
Acetaldehyde <=> Acetyl-CoA. Acetaldehyde + CoA + NAD+ <=> Acetyl-CoA + NADH + H+ (R00228, EC 1.2.1.10). Catalysed by acetaldehyde dehydrogenase / alcohol dehydrogenase: PSNIH1_14190.
3-Oxo-OPC8-CoA <=> OPC6-CoA. OPC6-CoA + Acetyl-CoA <=> CoA + 3-Oxo-OPC8-CoA (R07891, EC 2.3.1.16). Catalysed by acetyl-CoA acyltransferase: PSNIH1_00285, fadA.
3-Oxo-OPC6-CoA <=> OPC4-CoA. OPC4-CoA + Acetyl-CoA <=> CoA + 3-Oxo-OPC6-CoA (R07895, EC 2.3.1.16). Catalysed by acetyl-CoA acyltransferase: PSNIH1_00285, fadA.
3-Oxo-OPC4-CoA <=> (+)-7-Isojasmonic acid CoA. (+)-7-Isojasmonic acid CoA + Acetyl-CoA <=> CoA + 3-Oxo-OPC4-CoA (R07899, EC 2.3.1.16). Catalysed by acetyl-CoA acyltransferase: PSNIH1_00285, fadA.
2-Oxoglutarate <=> L-Glutamate. L-Glutamate + NADP+ + H2O <=> 2-Oxoglutarate + Ammonia + NADPH + H+ (R00248, EC 1.4.1.13). Catalysed by glutamate synthase (NADPH) large chain: PSNIH1_07460.
5'-Methylthioadenosine <=> 5-Methylthio-D-ribose. 5'-Methylthioadenosine + H2O <=> Adenine + 5-Methylthio-D-ribose (R01401, EC 3.2.2.9). Catalysed by adenosylhomocysteine nucleosidase: PSNIH1_08660.
5'-Methylthioadenosine <=> S-Methyl-5-thio-D-ribose 1-phosphate. 5'-Methylthioadenosine + Orthophosphate <=> Adenine + S-Methyl-5-thio-D-ribose 1-phosphate (R01402, EC 2.4.2.28). Catalysed by purine-nucleoside/S-methyl-5'-thioadenosine phosphorylase / adenosine deaminase: PSNIH1_01790, PSNIH1_03610.
4-Methylthio-2-oxobutanoic acid <=> L-Methionine. 4-Methylthio-2-oxobutanoic acid + L-Glutamate <=> L-Methionine + 2-Oxoglutarate (R07396, EC 2.6.1.57). Catalysed by aromatic-amino-acid transaminase: PSNIH1_07085.
trans-Anhydromevalonate 5-phosphate <=> Isopentenyl phosphate. trans-Anhydromevalonate 5-phosphate <=> Isopentenyl phosphate + CO2 (R12895, EC 4.1.1.126). Catalysed by flavin prenyltransferase: PSNIH1_00125.
5-Oxopentanoate <=> Glutarate. 5-Oxopentanoate + NAD+ + H2O <=> Glutarate + NADH + H+ (R02401, EC 1.2.1.20). Catalysed by succinate-semialdehyde dehydrogenase / glutarate-semialdehyde dehydrogenase: gabD, PSNIH1_20670.
2-Oxoadipate <=> (R)-2-Hydroxyglutarate. 2-Oxoadipate + Oxygen <=> (R)-2-Hydroxyglutarate + CO2 (R13011, EC 1.13.11.93). Catalysed by 2-oxoadipate dioxygenase/decarboxylase: PSNIH1_13670.
(R)-2-Hydroxyglutarate <=> 2-Oxoglutarate (R13036, EC 1.1.-.-). Catalysed by (R)-2-hydroxyglutarate dehydrogenase: PSNIH1_12560.
Hydrogenobyrinate a,c diamide <=> Cob(II)yrinate a,c diamide. Hydrogenobyrinate a,c diamide + Cobalt ion + ATP + H2O <=> Cob(II)yrinate a,c diamide + Orthophosphate + ADP + H+ (R05227, EC 6.6.1.2). Catalysed by cobaltochelatase CobS: PSNIH1_19735.
2-Phosphoglycolate <=> Glycolate. 2-Phosphoglycolate + H2O <=> Glycolate + Orthophosphate (R01334, EC 3.1.3.18). Catalysed by phosphoglycolate phosphatase: PSNIH1_04605.
Hydroxypyruvate <=> D-Glycerate. D-Glycerate + NADP+ <=> Hydroxypyruvate + NADPH + H+ (R01392, EC 1.1.1.79, 1.1.1.81). Catalysed by glyoxylate/hydroxypyruvate/2-ketogluconate reductase: PSNIH1_05980; glyoxylate/hydroxypyruvate reductase: ghrA.
Uridine <=> alpha-D-Ribose 1-phosphate. Uridine + Orthophosphate <=> Uracil + alpha-D-Ribose 1-phosphate (R01876, EC 2.4.2.2, 2.4.2.3). Catalysed by uridine phosphorylase: PSNIH1_06480; purine/pyrimidine-nucleoside phosphorylase: PSNIH1_09345.
Demethylmenaquinol <=> Menaquinol. Demethylmenaquinol + S-Adenosyl-L-methionine <=> Menaquinol + S-Adenosyl-L-homocysteine (R09736, EC 2.1.1.163). Catalysed by demethylmenaquinone methyltransferase / 2-methoxy-6-polyprenyl-1,4-benzoquinol methylase: ubiE.
Xylitol <=> D-Xylulose. Xylitol + NAD+ <=> D-Xylulose + NADH + H+ (R01896, EC 1.1.1.9). Catalysed by D-xylulose reductase: PSNIH1_00765.
D-Xylulose <=> D-Xylulose 5-phosphate. ATP + D-Xylulose <=> ADP + D-Xylulose 5-phosphate (R01639, EC 2.7.1.17). Catalysed by xylulokinase: PSNIH1_00090, PSNIH1_00760.
Cob(II)yrinate a,c diamide <=> Adenosyl cobyrinate a,c diamide. 2 ATP + 2 Cob(II)yrinate a,c diamide + [Reduced NADPH---hemoprotein reductase] <=> 2 Triphosphate + 2 Adenosyl cobyrinate a,c diamide + [Oxidized NADPH---hemoprotein reductase] (R12184, EC 2.5.1.17). Catalysed by cob(I)alamin adenosyltransferase: PSNIH1_14055.
5-Carboxy-2-pentenoyl-CoA <=> (3S)-3-Hydroxyadipyl-CoA. 5-Carboxy-2-pentenoyl-CoA + H2O <=> (3S)-3-Hydroxyadipyl-CoA (R06942, EC 4.2.1.17). Catalysed by 3-hydroxyacyl-CoA dehydrogenase / enoyl-CoA hydratase / 3-hydroxybutyryl-CoA epimerase: fadJ; 3-hydroxyacyl-CoA dehydrogenase / enoyl-CoA hydratase / 3-hydroxybutyryl-CoA epimerase / enoyl-CoA isomerase: fadB.
(3S)-3-Hydroxyadipyl-CoA <=> 3-Oxoadipyl-CoA. (3S)-3-Hydroxyadipyl-CoA + NAD+ <=> 3-Oxoadipyl-CoA + NADH + H+ (R06941, EC 1.1.1.35). Catalysed by 3-hydroxyacyl-CoA dehydrogenase / enoyl-CoA hydratase / 3-hydroxybutyryl-CoA epimerase: fadJ; 3-hydroxyacyl-CoA dehydrogenase / enoyl-CoA hydratase / 3-hydroxybutyryl-CoA epimerase / enoyl-CoA isomerase: fadB.
3-Oxoadipyl-CoA <=> Succinyl-CoA. Succinyl-CoA + Acetyl-CoA <=> CoA + 3-Oxoadipyl-CoA (R00829, EC 2.3.1.16). Catalysed by acetyl-CoA acyltransferase: PSNIH1_00285, fadA.
Coproporphyrin III <=> Fe-coproporphyrin III. Fe-coproporphyrin III + 2 H+ <=> Coproporphyrin III + Fe2+ (R11329, EC 4.99.1.9). Catalysed by protoporphyrin/coproporphyrin ferrochelatase: PSNIH1_09780.
Nicotinate D-ribonucleotide <=> Deamino-NAD+. ATP + Nicotinate D-ribonucleotide <=> Diphosphate + Deamino-NAD+ (R03005, EC 2.7.7.1, 2.7.7.18). Catalysed by nicotinate-nucleotide adenylyltransferase: PSNIH1_10085; HTH-type transcriptional regulator, transcriptional repressor of NAD biosynthesis genes: PSNIH1_08065.
Deamino-NAD+ <=> NAD+. ATP + Deamino-NAD+ + Ammonia <=> AMP + Diphosphate + NAD+ (R00189, EC 6.3.1.5). Catalysed by NAD+ synthase: nadE (PSNIH1_12420).
L-Leucine <=> 4-Methyl-2-oxopentanoate. L-Leucine + 2-Oxoglutarate <=> 4-Methyl-2-oxopentanoate + L-Glutamate (R01090, EC 2.6.1.42). Catalysed by branched-chain amino acid aminotransferase: PSNIH1_05075.
D-Fructose 6-phosphate <=> D-Mannose 6-phosphate. D-Mannose 6-phosphate <=> D-Fructose 6-phosphate (R00772, EC 5.3.1.8). Catalysed by mannose-6-phosphate isomerase: PSNIH1_12895.
Oxaloacetate <=> L-Aspartate. L-Aspartate + 2-Oxoglutarate <=> Oxaloacetate + L-Glutamate (R00355, EC 2.6.1.1). Catalysed by aspartate aminotransferase: PSNIH1_11265.
Pyruvate <=> L-Alanine. L-Alanine + 2-Oxoglutarate <=> Pyruvate + L-Glutamate (R00258, EC 2.6.1.2). Catalysed by alanine-synthesizing transaminase: PSNIH1_00040.
N-Acetyl-L-citrulline <=> L-Citrulline. N-Acetyl-L-citrulline + H2O <=> Acetate + L-Citrulline (R09107, EC 3.5.1.16). Catalysed by acetylornithine deacetylase: PSNIH1_05195.
Anthraniloyl-CoA <=> 2-Methylquinolin-4-ol. Anthraniloyl-CoA + 2 Malonyl-CoA <=> 2-Methylquinolin-4-ol + 3 CO2 + 3 CoA (R12049, EC 2.3.1.-). Catalysed by acyl carrier protein: PSNIH1_11915.
Indoleglycerol phosphate <=> Indole. Indoleglycerol phosphate <=> Indole + D-Glyceraldehyde 3-phosphate (R02340, EC 4.2.1.20). Catalysed by tryptophan synthase alpha chain: PSNIH1_14105; tryptophan synthase beta chain: PSNIH1_14100.
Acetate <=> Acetyl-CoA. ATP + Acetate + CoA <=> AMP + Diphosphate + Acetyl-CoA (R00235, EC 6.2.1.1). Catalysed by acetyl-CoA synthetase: PSNIH1_07205.
L-Lysine <=> Cadaverine. L-Lysine <=> Cadaverine + CO2 (R00462, EC 4.1.1.18). Catalysed by lysine decarboxylase: PSNIH1_08785.
Thiamin monophosphate <=> Thiamine. Thiamin monophosphate + H2O <=> Thiamine + Orthophosphate (R02135, EC 3.1.3.1, 3.1.3.100). Catalysed by alkaline phosphatase: PSNIH1_15000; ribosome biogenesis GTPase / thiamine phosphate phosphatase: PSNIH1_04015.
L-Threonine <=> 2-Oxobutanoate. L-Threonine <=> 2-Oxobutanoate + Ammonia (R00996, EC 4.3.1.19). Catalysed by threonine dehydratase: PSNIH1_05065.
7,8-Dihydroneopterin 3'-triphosphate <=> 6-Pyruvoyltetrahydropterin. 7,8-Dihydroneopterin 3'-triphosphate <=> 6-Pyruvoyltetrahydropterin + Triphosphate (R04286, EC 4.2.3.12). Catalysed by 6-pyruvoyltetrahydropterin/6-carboxytetrahydropterin synthase: PSNIH1_02045.
Ammonia <=> L-Glutamine. ATP + L-Glutamate + Ammonia <=> ADP + Orthophosphate + L-Glutamine (R00253, EC 6.3.1.2). Catalysed by glutamine synthetase: glnA (PSNIH1_05605).
(2R)-3-Sulfolactate <=> 3-Sulfopyruvate. (2R)-3-Sulfolactate + NAD+ <=> 3-Sulfopyruvate + NADH + H+ (R07136, EC 1.1.1.37). Catalysed by malate dehydrogenase: PSNIH1_04030.
L-Aspartate 4-semialdehyde <=> L-2,4-Diaminobutanoate. L-Glutamate + L-Aspartate 4-semialdehyde <=> 2-Oxoglutarate + L-2,4-Diaminobutanoate (R06977, EC 2.6.1.76). Catalysed by diaminobutyrate-2-oxoglutarate transaminase: PSNIH1_p00675.
3-Oxopropanoate <=> Acetyl-CoA. 3-Oxopropanoate + CoA + NAD+ <=> Acetyl-CoA + CO2 + NADH + H+ (R00705, EC 1.2.1.18, 1.2.1.27). Catalysed by malonate-semialdehyde dehydrogenase (acetylating) / methylmalonate-semialdehyde dehydrogenase: PSNIH1_04790.
3-Oxopropanoate <=> Acetyl-CoA. 3-Oxopropanoate + CoA + NADP+ <=> Acetyl-CoA + CO2 + NADPH + H+ (R00706, EC 1.2.1.18). Catalysed by malonate-semialdehyde dehydrogenase (acetylating) / methylmalonate-semialdehyde dehydrogenase: PSNIH1_04790.
O-Phospho-L-homoserine <=> L-Threonine. O-Phospho-L-homoserine + H2O <=> L-Threonine + Orthophosphate (R01466, EC 4.2.3.1). Catalysed by threonine synthase: PSNIH1_08135.
Reduced FMN <=> FMN. Reduced FMN + NAD+ <=> FMN + NADH + H+ (R05705, EC 1.5.1.36, 1.5.1.39, 1.5.1.41). Catalysed by NAD(P)H-flavin reductase: fre (PSNIH1_06540); FMN reductase [NAD(P)H]: PSNIH1_13335; flavin-dependent trigonelline monooxygenase, reductase component: PSNIH1_p01110.
L-Ribulose 5-phosphate <=> D-Xylulose 5-phosphate (R05850, EC 5.1.3.4). Catalysed by L-ribulose-5-phosphate 4-epimerase: araD (PSNIH1_13985).
1-Dephospho-KDO2-lipid A <=> 1-PEtN-KDO2-lipid A. Phosphatidylethanolamine + 1-Dephospho-KDO2-lipid A <=> Diacylglycerol + 1-PEtN-KDO2-lipid A (R12202, EC 2.7.8.43). Catalysed by lipid A ethanolaminephosphotransferase: PSNIH1_12690.
8-Amino-7-(carboxyamino)nonanoate <=> Dethiobiotin. 8-Amino-7-(carboxyamino)nonanoate + ATP <=> Dethiobiotin + ADP + Orthophosphate (R12934, EC 6.3.3.3). Catalysed by dethiobiotin synthetase: bioD.
Decaprenol phosphate + UDP-N-acetyl-D-glucosamine <=> GlcNAc-pyrophosphoryldecaprenol. UDP-N-acetyl-D-glucosamine + Decaprenol phosphate <=> UMP + GlcNAc-pyrophosphoryldecaprenol (R12075, EC 2.7.8.35). Catalysed by UDP-GlcNAc:undecaprenyl-phosphate/decaprenyl-phosphate GlcNAc-1-phosphate transferase: PSNIH1_06270.
S-Adenosyl-L-methionine <=> S-Adenosyl-L-homocysteine. S-Adenosyl-L-methionine + DNA cytosine <=> S-Adenosyl-L-homocysteine + 5-Methylcytosine in DNA (R04858, EC 2.1.1.37). Catalysed by DNA (cytosine-5)-methyltransferase 1: PSNIH1_07895, PSNIH1_15490, PSNIH1_18580, PSNIH1_20475.
1D-myo-Inositol 3-phosphate <=> myo-Inositol. 1D-myo-Inositol 3-phosphate + H2O <=> myo-Inositol + Orthophosphate (R01187, EC 3.1.3.25). Catalysed by myo-inositol-1(or 4)-monophosphatase: PSNIH1_01405, PSNIH1_09410, PSNIH1_p01205.
sn-Glycerol 3-phosphate <=> 1-Acyl-sn-glycerol 3-phosphate. sn-Glycerol 3-phosphate + Acyl-CoA <=> 1-Acyl-sn-glycerol 3-phosphate + CoA (R00851, EC 2.3.1.15). Catalysed by glycerol-3-phosphate O-acyltransferase: PSNIH1_07020.
1-Acyl-sn-glycerol 3-phosphate <=> Phosphatidate. Phosphatidate + CoA <=> 1-Acyl-sn-glycerol 3-phosphate + Acyl-CoA (R02241, EC 2.3.1.51). Catalysed by 1-acyl-sn-glycerol-3-phosphate acyltransferase: PSNIH1_02920.
(S)-1-Pyrroline-5-carboxylate <=> L-Proline. L-Proline + NAD+ <=> (S)-1-Pyrroline-5-carboxylate + NADH + H+ (R01248, EC 1.5.1.2). Catalysed by pyrroline-5-carboxylate reductase: PSNIH1_09320.
Canthaxanthin <=> Phoenicoxanthin. Canthaxanthin + 2 Reduced ferredoxin + H+ + Oxygen <=> Phoenicoxanthin + 2 Oxidized ferredoxin + H2O (R07568, EC 1.14.15.24). Catalysed by beta-carotene 3-hydroxylase: PSNIH1_p01420.
Phoenicoxanthin <=> Astaxanthin. Phoenicoxanthin + 2 Reduced ferredoxin + H+ + Oxygen <=> Astaxanthin + 2 Oxidized ferredoxin + H2O (R07572, EC 1.14.15.24). Catalysed by beta-carotene 3-hydroxylase: PSNIH1_p01420.
1,6-Anhydro-N-acetyl-beta-muramate <=> N-Acetylmuramic acid 6-phosphate. ATP + 1,6-Anhydro-N-acetyl-beta-muramate + H2O <=> ADP + N-Acetylmuramic acid 6-phosphate (R12755, EC 2.7.1.170). Catalysed by anhydro-N-acetylmuramic acid kinase: anmK (PSNIH1_12740).
Prephenate <=> L-Arogenate. Oxaloacetate + L-Arogenate <=> L-Aspartate + Prephenate (R01731, EC 2.6.1.57). Catalysed by aromatic-amino-acid transaminase: PSNIH1_07085.
L-Arogenate <=> L-Phenylalanine. L-Arogenate <=> L-Phenylalanine + H2O + CO2 (R00691, EC 4.2.1.51, 4.2.1.91). Catalysed by cyclohexadienyl dehydratase: PSNIH1_02930; chorismate mutase / prephenate dehydratase: pheA.
N-Acetyl-D-glucosamine <=> N-Acetyl-D-glucosamine 6-phosphate. ATP + N-Acetyl-D-glucosamine <=> ADP + N-Acetyl-D-glucosamine 6-phosphate (R01201, EC 2.7.1.59). Catalysed by N-acetylglucosamine kinase: PSNIH1_p01330.
L-Ornithine <=> Putrescine. L-Ornithine <=> Putrescine + CO2 (R00670, EC 4.1.1.17). Catalysed by ornithine decarboxylase: PSNIH1_02670.
Hexadecanoic acid <=> Palmitoyl-CoA. ATP + Hexadecanoic acid + CoA <=> AMP + Palmitoyl-CoA + Diphosphate (R01280, EC 6.2.1.3). Catalysed by long-chain-fatty-acid---CoA ligase: PSNIH1_14405.
Ubiquinone + NADH + H+ => Ubiquinol + NAD+. Ubiquinone + NADH + H+ + 4 H+ <=> Ubiquinol + NAD+ + 4 H+ (R11945, EC 7.1.1.2). Catalysed by NADH-quinone oxidoreductase subunit A: PSNIH1_00030; NADH-quinone oxidoreductase subunit B: PSNIH1_00025; NADH-quinone oxidoreductase subunit E: PSNIH1_00015; NADH-quinone oxidoreductase subunit F: PSNIH1_00010; NADH-quinone oxidoreductase subunit H: PSNIH1_16520; NADH-quinone oxidoreductase subunit I: PSNIH1_16515; NADH-quinone oxidoreductase subunit J: PSNIH1_16510; NADH-quinone oxidoreductase subunit K: PSNIH1_16505; NADH-quinone oxidoreductase subunit L: PSNIH1_16500; NADH-quinone oxidoreductase subunit M: PSNIH1_16495; NADH-quinone oxidoreductase subunit N: PSNIH1_16490; NADH-quinone oxidoreductase subunit C/D: PSNIH1_00020.
D-Ribose 5-phosphate <=> 5-Phospho-alpha-D-ribose 1-diphosphate. ATP + D-Ribose 5-phosphate <=> AMP + 5-Phospho-alpha-D-ribose 1-diphosphate (R01049, EC 2.7.6.1). Catalysed by ribose-phosphate pyrophosphokinase: PSNIH1_14940.
2-Oxoadipate <=> Glutaryl-CoA. 2-Oxoadipate + CoA + NAD+ <=> Glutaryl-CoA + CO2 + NADH + H+ (R01933, EC 1.2.1.-). Catalysed by dihydrolipoyl dehydrogenase: PSNIH1_08520; 2-oxoglutarate dehydrogenase E2 component (dihydrolipoamide succinyltransferase): PSNIH1_10355.
Cadaverine <=> N-Hydroxycadaverine. Cadaverine + FADH2 + Oxygen <=> N-Hydroxycadaverine + FAD + H2O (R13598, EC 1.14.13.-). Catalysed by putrescine/cadaverine/1,3-diaminopropane N-hydroxylase: PSNIH1_p00940.
Malonyl-[acyl-carrier protein] + Hexadecanoyl-[acp] <=> 3-Oxostearoyl-[acp]. Hexadecanoyl-[acp] + Malonyl-[acyl-carrier protein] <=> 3-Oxostearoyl-[acp] + Acyl-carrier protein + CO2 (R07762, EC 2.3.1.179, 2.3.1.41). Catalysed by 3-oxoacyl-[acyl-carrier-protein] synthase I: PSNIH1_00230; 3-oxoacyl-[acyl-carrier-protein] synthase II: PSNIH1_11920.
3-Oxostearoyl-[acp] <=> (3R)-3-Hydroxyoctadecanoyl-[acyl-carrier protein]. 3-Oxostearoyl-[acp] + NADPH + H+ <=> (3R)-3-Hydroxyoctadecanoyl-[acyl-carrier protein] + NADP+ (R07763, EC 1.1.1.100). Catalysed by 3-oxoacyl-[acyl-carrier protein] reductase: fabG.
(3R)-3-Hydroxyoctadecanoyl-[acyl-carrier protein] <=> (2E)-Octadecenoyl-[acp]. (3R)-3-Hydroxyoctadecanoyl-[acyl-carrier protein] <=> (2E)-Octadecenoyl-[acp] + H2O (R07764, EC 2.3.1.-, 4.2.1.-). Catalysed by 3-hydroxyacyl-[acyl-carrier-protein] dehydratase: PSNIH1_08755.
(2E)-Octadecenoyl-[acp] <=> Octadecanoyl-[acyl-carrier protein]. (2E)-Octadecenoyl-[acp] + NADH + H+ <=> Octadecanoyl-[acyl-carrier protein] + NAD+ (R07765, EC 1.3.1.9). Catalysed by enoyl-[acyl-carrier protein] reductase I: PSNIH1_13905.
Retinol <=> Retinal. Retinol + NAD+ <=> Retinal + NADH + H+ (R02124, EC 1.1.1.1). Catalysed by S-(hydroxymethyl)glutathione dehydrogenase / alcohol dehydrogenase: PSNIH1_16210, PSNIH1_19905.
Links beta-Carotene and Zeaxanthin. beta-Carotene + 4 Reduced ferredoxin + 2 H+ + 2 Oxygen <=> Zeaxanthin + 4 Oxidized ferredoxin + 2 H2O (R09747, EC 1.14.15.24). Catalysed by beta-carotene 3-hydroxylase: PSNIH1_p01420.
CoA <=> Acyl-carrier protein. CoA + Apo-[acyl-carrier protein] <=> Adenosine 3',5'-bisphosphate + Acyl-carrier protein (R01625, EC 2.7.8.7). Catalysed by holo-[acyl-carrier protein] synthase: acpS (PSNIH1_01495).
Acyl-carrier protein <=> Pantetheine 4'-phosphate. Acyl-carrier protein + H2O <=> Pantetheine 4'-phosphate + Apo-[acyl-carrier protein] (R01623, EC 3.1.4.14). Catalysed by acyl carrier protein phosphodiesterase: PSNIH1_09415.
Pantetheine 4'-phosphate <=> Dephospho-CoA. Dephospho-CoA + H2O <=> Pantetheine 4'-phosphate + AMP (R03036, EC 3.6.1.9). Catalysed by nucleoside triphosphate diphosphatase: mazG (PSNIH1_02070).
(S)-3-Hydroxybutanoyl-CoA <=> (R)-3-Hydroxybutanoyl-CoA (R03276, EC 5.1.2.3). Catalysed by 3-hydroxyacyl-CoA dehydrogenase / enoyl-CoA hydratase / 3-hydroxybutyryl-CoA epimerase: fadJ; 3-hydroxyacyl-CoA dehydrogenase / enoyl-CoA hydratase / 3-hydroxybutyryl-CoA epimerase / enoyl-CoA isomerase: fadB.
3-Oxopropanoate <=> beta-Alanine. L-Alanine + 3-Oxopropanoate <=> Pyruvate + beta-Alanine (R00907, EC 2.6.1.18). Catalysed by beta-alanine--pyruvate transaminase: PSNIH1_p01080.
3-Oxopropanoate <=> beta-Alanine. beta-Alanine + 2-Oxoglutarate <=> 3-Oxopropanoate + L-Glutamate (R00908, EC 2.6.1.19). Catalysed by 4-aminobutyrate aminotransferase: PSNIH1_p00660.
Propanoyl-CoA <=> Propanoyl phosphate. Propanoyl-CoA + Orthophosphate <=> Propanoyl phosphate + CoA (R00921, EC 2.3.1.8). Catalysed by phosphate acetyltransferase: PSNIH1_00065.
Propanoyl-CoA <=> 2-Methylacetoacetyl-CoA. Propanoyl-CoA + Acetyl-CoA <=> CoA + 2-Methylacetoacetyl-CoA (R00927, EC 2.3.1.16). Catalysed by acetyl-CoA acyltransferase: PSNIH1_00285, fadA.
2,5-Dichloro-4-oxohex-2-enedioate <=> 2,5-Dichloro-carboxymethylenebut-2-en-4-olide. 2,5-Dichloro-carboxymethylenebut-2-en-4-olide + H2O <=> 2,5-Dichloro-4-oxohex-2-enedioate (R06835, EC 3.1.1.45). Catalysed by carboxymethylenebutenolidase: PSNIH1_06475.
Fumarate <=> L-Aspartate. L-Aspartate <=> Fumarate + Ammonia (R00490, EC 4.3.1.1). Catalysed by aspartate ammonia-lyase: aspA (PSNIH1_07370).
L-Glutamate <=> L-Glutamine. L-Glutamine + H2O <=> L-Glutamate + Ammonia (R00256, EC 3.5.1.2, 6.3.5.5). Catalysed by glutaminase: PSNIH1_p01430; carbamoyl-phosphate synthase large subunit: carB; carbamoyl-phosphate synthase small subunit: PSNIH1_08210.
2-Oxoglutaramate <=> 2-Oxoglutarate. 2-Oxoglutaramate + H2O <=> 2-Oxoglutarate + Ammonia (R00269, EC 3.5.1.3). Catalysed by omega-amidase: PSNIH1_09040.
L-Glutamate <=> D-Glutamate (R00260, EC 5.1.1.3). Catalysed by glutamate racemase: PSNIH1_05140.
2-Oxoglutarate <=> L-Glutamate. 2 L-Glutamate + NADP+ <=> L-Glutamine + 2-Oxoglutarate + NADPH + H+ (R00114, EC 1.4.1.13). Catalysed by glutamate synthase (NADPH) large chain: PSNIH1_07460.
L-Glutamate <=> (S)-1-Pyrroline-5-carboxylate. (S)-1-Pyrroline-5-carboxylate + NAD+ + 2 H2O <=> L-Glutamate + NADH + H+ (R00707, EC 1.2.1.88). Catalysed by RHH-type transcriptional regulator, proline utilization regulon repressor / proline dehydrogenase / delta 1-pyrroline-5-carboxylate dehydrogenase: putA.
2-Hydroxy-3-oxopropanoate <=> 2-Dehydro-3-deoxy-D-glucarate. 2-Hydroxy-3-oxopropanoate + Pyruvate <=> 2-Dehydro-3-deoxy-D-glucarate (R03277, EC 4.1.2.20). Catalysed by 2-dehydro-3-deoxyglucarate aldolase: PSNIH1_02100.
Glyoxylate <=> Glycolate. Glycolate + NADP+ <=> Glyoxylate + NADPH + H+ (R00465, EC 1.1.1.79). Catalysed by glyoxylate/hydroxypyruvate/2-ketogluconate reductase: PSNIH1_05980; glyoxylate/hydroxypyruvate reductase: ghrA.
(4R)-4-Hydroxy-2-oxoglutarate <=> L-erythro-4-Hydroxyglutamate. L-erythro-4-Hydroxyglutamate + 2-Oxoglutarate <=> (4R)-4-Hydroxy-2-oxoglutarate + L-Glutamate (R05052, EC 2.6.1.1). Catalysed by aspartate aminotransferase: PSNIH1_11265.
L-erythro-4-Hydroxyglutamate <=> L-1-Pyrroline-3-hydroxy-5-carboxylate. L-1-Pyrroline-3-hydroxy-5-carboxylate + NAD+ + 2 H2O <=> L-erythro-4-Hydroxyglutamate + NADH + H+ (R04444, EC 1.2.1.88). Catalysed by RHH-type transcriptional regulator, proline utilization regulon repressor / proline dehydrogenase / delta 1-pyrroline-5-carboxylate dehydrogenase: putA.
L-erythro-4-Hydroxyglutamate <=> L-1-Pyrroline-3-hydroxy-5-carboxylate. L-1-Pyrroline-3-hydroxy-5-carboxylate + NADP+ + 2 H2O <=> L-erythro-4-Hydroxyglutamate + NADPH + H+ (R04445, EC 1.2.1.88). Catalysed by RHH-type transcriptional regulator, proline utilization regulon repressor / proline dehydrogenase / delta 1-pyrroline-5-carboxylate dehydrogenase: putA.
L-erythro-4-Hydroxyglutamate <=> L-4-Hydroxyglutamate semialdehyde. L-erythro-4-Hydroxyglutamate + NADH + H+ <=> L-4-Hydroxyglutamate semialdehyde + NAD+ + H2O (R05051, EC 1.2.1.88). Catalysed by RHH-type transcriptional regulator, proline utilization regulon repressor / proline dehydrogenase / delta 1-pyrroline-5-carboxylate dehydrogenase: putA.
Pyridoxine <=> Pyridoxine phosphate. ATP + Pyridoxine <=> ADP + Pyridoxine phosphate (R01909, EC 2.7.1.35). Catalysed by pyridoxine kinase: PSNIH1_12760.
Glycine <=> L-2-Amino-3-oxobutanoic acid. Acetyl-CoA + Glycine <=> CoA + L-2-Amino-3-oxobutanoic acid (R00371, EC 2.3.1.29). Catalysed by glycine C-acetyltransferase: PSNIH1_05385.
Glycine <=> L-Threonine. L-Threonine <=> Glycine + Acetaldehyde (R00751, EC 4.1.2.48). Catalysed by threonine aldolase: PSNIH1_11065.
L-Threonine <=> L-2-Amino-3-oxobutanoic acid. L-Threonine + NAD+ <=> L-2-Amino-3-oxobutanoic acid + NADH + H+ (R01465, EC 1.1.1.103). Catalysed by threonine 3-dehydrogenase: tdh (PSNIH1_05380).
Carbamoyl phosphate + Oxamate <=> Oxalureate. Carbamoyl phosphate + Oxamate <=> Orthophosphate + Oxalureate (R02937, EC 2.1.3.5). Catalysed by oxamate carbamoyltransferase: PSNIH1_08940.
L-Aspartate <=> D-Aspartate (R00491, EC 5.1.1.13). Catalysed by aspartate racemase: PSNIH1_p00475.
Pyruvate <=> (S)-Lactate. (S)-Lactate + 2 Ferricytochrome c <=> Pyruvate + 2 Ferrocytochrome c + 2 H+ (R00196, EC 1.1.2.3). Catalysed by L-lactate dehydrogenase (cytochrome): lldD (PSNIH1_09230).
Acetate <=> Acetyl adenylate. ATP + Acetate <=> Diphosphate + Acetyl adenylate (R00316, EC 6.2.1.1). Catalysed by acetyl-CoA synthetase: PSNIH1_07205.
Acetyl adenylate <=> Acetyl-CoA. Acetyl adenylate + CoA <=> AMP + Acetyl-CoA (R00236, EC 6.2.1.1). Catalysed by acetyl-CoA synthetase: PSNIH1_07205.
Acetaldehyde <=> Acetate. Acetaldehyde + NADP+ + H2O <=> Acetate + NADPH + H+ (R00711, EC 1.2.1.-). Catalysed by aldehyde dehydrogenase: PSNIH1_12190.
Methylphosphonate <=> alpha-D-Ribose 1-methylphosphonate 5-triphosphate. ATP + Methylphosphonate <=> alpha-D-Ribose 1-methylphosphonate 5-triphosphate + Adenine (R10185, EC 2.7.8.37). Catalysed by alpha-D-ribose 1-methylphosphonate 5-triphosphate synthase subunit PhnH: phnH (PSNIH1_15675).
(R)-Lactate <=> Methylglyoxal. (R)-Lactate <=> Methylglyoxal + H2O (R09796, EC 4.2.1.130). Catalysed by D-lactate dehydratase / protein deglycase: PSNIH1_p01785.
Acetyl phosphate <=> Acetate. Acetyl phosphate + H2O <=> Acetate + Orthophosphate (R00317, EC 3.6.1.7). Catalysed by acylphosphatase: PSNIH1_11435.
Pyruvate <=> Acetyl-CoA. Pyruvate + CoA + NAD+ <=> Acetyl-CoA + CO2 + NADH + H+ (R00209, EC 1.2.1.104). Catalysed by pyruvate dehydrogenase E1 component: aceE (PSNIH1_08510); dihydrolipoyl dehydrogenase: PSNIH1_08520; pyruvate dehydrogenase E2 component (dihydrolipoyllysine-residue acetyltransferase): aceF (PSNIH1_08515).
Pyruvate <=> Acetyl-CoA. Acetyl-CoA + Formate <=> CoA + Pyruvate (R00212, EC 2.3.1.54). Catalysed by formate C-acetyltransferase: PSNIH1_11160.
Pyruvate <=> (R)-Lactate. (R)-Lactate + NAD+ <=> Pyruvate + NADH + H+ (R00704, EC 1.1.1.28). Catalysed by D-lactate dehydrogenase (quinone): PSNIH1_10680; D-lactate dehydrogenase: PSNIH1_13775.
Pyruvate <=> L-Cysteine. L-Cysteine + H2O <=> Hydrogen sulfide + Pyruvate + Ammonia (R00782, EC 4.4.1.13). Catalysed by cysteine-S-conjugate beta-lyase: PSNIH1_02895; cysteine-S-conjugate beta-lyase: PSNIH1_14815.
L-Cystine <=> Thiocysteine. L-Cystine + H2O <=> Pyruvate + Ammonia + Thiocysteine (R02408, EC 4.4.1.13). Catalysed by cysteine-S-conjugate beta-lyase: PSNIH1_02895; cysteine-S-conjugate beta-lyase: PSNIH1_14815.
L-Cysteate <=> 3-Sulfopyruvate. L-Cysteate + 2-Oxoglutarate <=> 3-Sulfopyruvate + L-Glutamate (R02433, EC 2.6.1.1). Catalysed by aspartate aminotransferase: PSNIH1_11265.
D-Alanine <=> D-Alanyl-D-alanine. ATP + 2 D-Alanine <=> ADP + Orthophosphate + D-Alanyl-D-alanine (R01150, EC 6.3.2.4). Catalysed by D-alanine-D-alanine ligase: PSNIH1_03595, ddl (PSNIH1_08405).
Pyruvate <=> Mercaptopyruvate. Mercaptopyruvate + Thioredoxin <=> Hydrogen sulfide + Pyruvate + Thioredoxin disulfide (R03105, EC 2.8.1.2). Catalysed by thiosulfate/3-mercaptopyruvate sulfurtransferase: sseA (PSNIH1_01375).
D-Cysteine <=> Pyruvate. D-Cysteine + H2O <=> Hydrogen sulfide + Ammonia + Pyruvate (R01874, EC 4.4.1.15). Catalysed by D-cysteine desulfhydrase: PSNIH1_15135.
Pyruvate <=> Acetate. Pyruvate + Ubiquinone + H2O <=> Acetate + Ubiquinol + CO2 (R03145, EC 1.2.5.1). Catalysed by pyruvate dehydrogenase (quinone): PSNIH1_11070, PSNIH1_15685.
